Faecimonas_intestinavium_corn_gapFilled_adapted (ParkinsonLab/Chicken_microbiome): UDP-N-acetylmuramoyl-pentapeptide biosynthesis I (meso-diaminopimelate containing)
Organism: an organism or community that the file does not name
7 reactions and 7 genes.

reaction | equation | compartment | EC | gene rule | PMID
Phosphoenolpyruvate:UDP-N-acetyl-D-glucosamine 1-carboxyvinyl-transferase | Phosphoenolpyruvate + UDP-N-acetylglucosamine -> Phosphate + UDP-N-acetylglucosamine enolpyruvate | cytosol | 2.5.1.7 | k141_395_10818_9580 | -
UDP-N-acetylmuramate:NADP+ oxidoreductase | H+ + NADH + UDP-N-acetylglucosamine enolpyruvate -> NAD + UDP-MurNAc | cytosol | 1.3.1.98, 1.1.1.158 | k141_501_30041_29145 | -
UDP-N-acetylmuramate:L-alanine ligase (ADP-forming) | ATP + L-Alanine + UDP-MurNAc -> Phosphate + H+ + ADP + UDP-N-acetylmuramoyl-L-alanine | cytosol | 6.3.2.8 | k141_179_672_1973 | -
UDP-N-acetylmuramoyl-L-alanine:D-glutamate ligase(ADP-forming) | ATP + D-Glutamate + UDP-N-acetylmuramoyl-L-alanine -> Phosphate + H+ + ADP + UDP-N-acetylmuramoyl-L-alanyl-D-glutamate | cytosol | 6.3.2.9 | k141_401_7419_6085 | -
UDP-N-acetylmuramoyl-L-alanyl-D-glutamate:(L)-meso-2,6-diaminoheptanedioate gamma-ligase (ADP-forming) | ATP + UDP-N-acetylmuramoyl-L-alanyl-D-glutamate + meso-2,6-Diaminopimelate -> Phosphate + H+ + ADP + UDP-N-acetylmuramoyl-L-alanyl-D-gamma-glutamyl-meso-2-6-diaminopimelate | cytosol | 6.3.2.13 | k141_501_20665_19286 or k141_677_11679_13046 | -
UDP-N-acetylmuramate:NADP+ oxidoreductase | H+ + NADPH + UDP-N-acetylglucosamine enolpyruvate -> NADP + UDP-MurNAc | cytosol | 1.3.1.98, 1.1.1.158 | k141_501_30041_29145 | -
D-AlanineD-Alanine ligase (ADP-forming) | ATP + 2 D-Alanine -> Phosphate + H+ + ADP + Ala-Ala | cytosol | 6.3.2.4 | k141_267_18606_17494 | -

Genes: k141_395_10818_9580, k141_267_18606_17494, k141_401_7419_6085, k141_501_20665_19286, k141_677_11679_13046, k141_501_30041_29145, k141_179_672_1973